Lactobacillus johnsonii strain UMNLJ50 (Tjmoutinho/Lactobacillus): genome-scale metabolic model of Lactobacillus johnsonii
File 33959.339.xml in the GitHub repository Tjmoutinho/Lactobacillus.

The model has 837 reactions, 908 metabolites and 396 genes. Metabolites by compartment: cytosol 819, extracellular 89.
The model file names no subsystems; reactions are grouped by the subsystem or pathway that their identifiers have in BiGG, VMH, KEGG or MetaCyc, so a group may be only a fragment of its pathway.

Subsystems (reactions, genes):
- Reactions with no subsystem: 245, 179
- Transport: 91, 62
- Exchange and demand reactions: 90, 0
- Purine metabolism: 36, 26
- Pyrimidine metabolism: 36, 37
- Glycolysis / Gluconeogenesis: 18, 26
- Porphyrin and chlorophyll metabolism: 15, 2
- Galactose metabolism: 14, 14
- Amino sugar and nucleotide sugar metabolism: 14, 12
- Pentose phosphate pathway: 13, 14
- Starch and sucrose metabolism: 9, 7
- Pantothenate and CoA biosynthesis: 9, 4
- Alanine, aspartate and glutamate metabolism: 9, 8
- Terpenoid backbone biosynthesis: 9, 9
- Glycerophospholipid metabolism: 8, 7
- One carbon pool by folate: 8, 6
- Nicotinate and nicotinamide metabolism: 8, 7
- Peptidoglycan biosynthesis: 7, 4
- Pyruvate metabolism: 7, 9
- Pentose and glucuronate interconversions: 7, 7
- Ubiquinone and other terpenoid-quinone biosynthesis: 7, 1
- Primary bile acid biosynthesis: 6, 2
- Glycine, serine and threonine metabolism: 6, 6
- Fatty acid elongation: 6, 1
- Fructose and mannose metabolism: 6, 7
- Anthocyanin biosynthesis: 6, 1
- Thiamine metabolism: 6, 5
- Streptomycin biosynthesis: 5, 6
- Propanoate metabolism: 5, 8
- Vitamin B6 metabolism: 5, 2
- Sphingolipid metabolism: 4, 5
- Cysteine and methionine metabolism: 4, 6
- Atrazine degradation: 4, 4
- Retinol metabolism: 4, 2
- Histidine metabolism: 4, 4
- Tyrosine metabolism: 4, 3
- Valine, leucine and isoleucine degradation: 4, 1
- Tryptophan metabolism: 3, 1
- Arginine and proline metabolism: 3, 2
- Lysine biosynthesis: 3, 0
- Drug metabolism - cytochrome P450: 3, 1
- Glutathione metabolism: 3, 3
- D-Glutamine and D-glutamate metabolism: 3, 2
- Methane metabolism: 2, 4
- Citrate cycle (TCA cycle): 2, 2
- Ascorbate and aldarate metabolism: 2, 2
- Taurine and hypotaurine metabolism: 2, 3
- Phenylalanine metabolism: 2, 2
- Fatty Acid Degradation: 2, 2
- Steroid biosynthesis: 2, 1
- Riboflavin metabolism: 2, 1
- Carbon fixation in photosynthetic organisms: 2, 2
- Ether lipid metabolism: 2, 1
- Chloroalkane and chloroalkene degradation: 2, 1
- Naphthalene degradation: 2, 1
- D-Alanine metabolism: 2, 2
- Carotenoid biosynthesis: 2, 2
- Glycosphingolipid biosynthesis - ganglio series: 2, 4
- Benzoate degradation: 2, 1
- Folate biosynthesis: 2, 1
- glycine betaine biosynthesis IV (from glycine): 2, 0
- superpathway of chorismate metabolism: 2, 0
- S-adenosyl-L-methionine cycle I: 1, 1
- (aminomethyl)phosphonate degradation: 1, 1
- beta-Alanine metabolism: 1, 1
- Phosphonate and phosphinate metabolism: 1, 1
- pyruvate fermentation to opines: 1, 1
- L-proline biosynthesis II (from arginine): 1, 2
- poly(ribitol phosphate) wall teichoic acid biosynthesis I (B. subtilis): 1, 1
- fructan biosynthesis: 1, 1
- glycerol degradation I: 1, 1
- citrate lyase activation: 1, 1
- Inositol phosphate metabolism: 1, 1
- Clavulanic acid biosynthesis: 1, 1
- Synthesis and degradation of ketone bodies: 1, 1
- succinoglycan biosynthesis: 1, 1
- Lysine degradation: 1, 0
- Flavone and flavonol biosynthesis: 1, 1
- Butanoate metabolism: 1, 1
- rubber biosynthesis: 1, 1
- Nitrogen metabolism: 1, 1
- sophoraflavanone G biosynthesis: 1, 1
- heterolactic fermentation: 1, 1
- ATP biosynthesis: 1, 4
- Lipopolysaccharide biosynthesis: 1, 1
- superpathway of methylglyoxal degradation: 1, 1
- aerobic respiration I (cytochrome c): 1, 1
- dibenzothiophene desulfurization: 1, 1
- lactose degradation II: 1, 3
- Cyanoamino acid metabolism: 1, 1
- ophiobolin F biosynthesis: 1, 1
- Metabolism of xenobiotics by cytochrome P450: 1, 1
- Glycerolipid metabolism: 1, 1
- Drug metabolism - other enzymes: 1, 2
- C5-Branched dibasic acid metabolism: 1, 1
- sedoheptulose bisphosphate bypass: 1, 3
- Glyoxylate and dicarboxylate metabolism: 1, 1
- pentose phosphate pathway (oxidative branch) I: 1, 1
- superpathway of pentose and pentitol degradation: 1, 1
- heptadecane biosynthesis: 1, 0
- L-isoleucine degradation I: 1, 0
- L-leucine degradation I: 1, 0
- Fatty acid biosynthesis: 1, 0
- enterobacterial common antigen biosynthesis: 1, 0

Biomass reaction GramPositiveBiomass auto biomass: 41.2914 ATP + 0.00793966 NAD + 0.00793966 NADP + 0.00793966 CoA + 0.00793966 FAD + 0.00793966 Pyridoxal phosphate + 0.00793966 S-Adenosyl-L-methionine + 0.261005 L-Glutamate + 0.00793966 Heme + 0.00793966 Mn2+ + 0.409331 Glycine + 0.00793966 Zn2+ + 0.267561 L-Alanine + 0.0424026 GTP + 0.323695 L-Lysine + 0.148326 L-Aspartate + 0.00793966 GSH + 0.00793966 Sulfate + 0.193398 L-Arginine + 0.0261242 CTP + 0.261005 L-Glutamine + 0.216753 L-Serine + 0.00793966 TPP + 0.00793966 Cu2+ + 0.113498 L-Methionine + 0.0282247 UTP + 0.00793966 Ca2+ + 0.0544956 L-Tryptophan + 0.176189 L-Phenylalanine + 41.257 H+ + 0.11104 L-Tyrosine + 0.056954 L-Cysteine + 0.00793966 Tetrahydrofolate + 0.00793966 Cl- + 0.34746 L-Leucine + 0.0176318 dATP + 0.00793966 Putrescine + 0.0819482 L-Histidine + 0.161028 L-Proline + 0.148326 L-Asparagine + 0.00793966 Co2+ + 0.307716 L-Valine + 0.186842 L-Threonine + 0.00793966 Calomide + 0.00793966 10-Formyltetrahydrofolate + 0.00793966 K+ + 0.00793966 Riboflavin + 0.00924594 dGTP + 0.00793966 Mg + 0.00793966 Spermidine + 0.270429 L-Isoleucine + 0.00793966 5-Methyltetrahydrofolate + 0.00924594 dCTP + 0.0176318 TTP + 0.00793966 Siroheme + 0.00180606 Bactoprenyl diphosphate + 0.00793966 Fe2+ + 0.00793966 fe3 + 0.00180606 tcam + 0.00793966 ACP + 0.00793966 2-Demethylmenaquinone 8 + 0.00793966 Menaquinone 8 + 0.00858713 phosphatidylethanolamine dioctadecanoyl + 0.00858713 Phosphatidylglycerol dioctadecanoyl + 0.00793966 Ubiquinone-8 + 0.00180606 Peptidoglycan polymer (n subunits) + 0.00180606 glycerol teichoic acid (n=45), linked, unsubstituted + 0.00180606 glycerol teichoic acid (n=45), linked, D-ala substituted + 0.00180606 glycerol teichoic acid (n=45), linked, glucose substituted + 0.00858713 Diisoheptadecanoylphosphatidylethanolamine + 0.00858713 Dianteisoheptadecanoylphosphatidylethanolamine + 0.00858713 Diisoheptadecanoylphosphatidylglycerol + 0.00858713 Dianteisoheptadecanoylphosphatidylglycerol + 0.00180606 Stearoyllipoteichoic acid (n=24), linked, unsubstituted + 0.00180606 Isoheptadecanoyllipoteichoic acid (n=24), linked, unsubstituted + 0.00180606 Anteisoheptadecanoyllipoteichoic acid (n=24), linked, unsubstituted + 0.00180606 Stearoyllipoteichoic acid (n=24), linked, glucose substituted + 0.00180606 Isoheptadecanoyllipoteichoic acid (n=24), linked, glucose substituted + 0.00180606 Anteisoheptadecanoyllipoteichoic acid (n=24), linked, glucose substituted + 0.00180606 Stearoyllipoteichoic acid (n=24), linked, N-acetyl-D-glucosamine + 0.00180606 Isoheptadecanoyllipoteichoic acid (n=24), linked, N-acetyl-D-glucosamine + 0.00180606 Anteisoheptadecanoyllipoteichoic acid (n=24), linked, N-acetyl-D-glucosamine + 0.00180606 Stearoyllipoteichoic acid (n=24), linked, D-alanine substituted + 0.00180606 Isoheptadecanoyllipoteichoic acid (n=24), linked, D-alanine substituted + 0.00180606 Anteisoheptadecanoyllipoteichoic acid (n=24), linked, D-alanine substituted + 0.00858713 Stearoylcardiolipin (B. subtilis) + 0.00858713 Isoheptadecanoylcardiolipin (B. subtilis) + 0.00858713 Anteisoheptadecanoylcardiolipin (B. subtilis) + Protein biosynthesis + DNA replication + RNA transcription => 45.354 H2O + 41.257 ADP + 41.2491 Phosphate + 0.184902 PPi + 0.00793966 Dimethylbenzimidazole + 0.00793966 Cobinamide + Biomass + 0.00793966 apo-ACP + 0.00722423 Peptidoglycan polymer (n-1 subunits)